Valine, leucine and isoleucine degradation in Acidovorax sp. CF316
Subsystem of 1144317.0 (lanl/friendlyNets), a genome-scale metabolic model of Acidovorax sp. CF316. It holds 14 reactions and 45 genes.
The model file names no subsystems; reactions are grouped by the subsystem or pathway that their identifiers have in BiGG, VMH, KEGG or MetaCyc, so a group may be only a fragment of its pathway.

reaction | equation | compartment | EC | gene rule | PMID
Propanoyl-CoA:carbon-dioxide ligase (ADP-forming) | ATP + Propionyl-CoA + H2CO3 => D-methylmalonyl-CoA + ADP + Phosphate + H+ | cytosol | 6.4.1.3 | EJE52376.1 or EJE52378.1 | -
Methylmalonyl-CoA epimerase | L-methylmalonyl-CoA <=> D-methylmalonyl-CoA | cytosol | 5.1.99.1 | EJE52380.1 | -
(2S,3S)-3-hydroxy-2-methylbutanoyl-CoA:NAD+ oxidoreductase | 2-methyl-3-hydroxy-butyryl-CoA + NAD <=> 2-Methylacetoacetyl-CoA + NADH + H+ | cytosol | 1.1.1.178, 1.1.1.35 | EJE48398.1 and (EJE52894.1 or EJE53410.1 or EJE49334.1 or EJE48398.1 or EJE50722.1) | -
acetyl-CoA:propanoyl-CoA 2-C-acetyltransferase | Acetyl-CoA + Propionyl-CoA <=> CoA + 2-Methylacetoacetyl-CoA | cytosol | 2.3.1.16, 2.3.1.9 | EJE53409.1 or EJE50486.1 or EJE48397.1 or EJE53355.1 or EJE49083.1 or EJE52893.1 or EJE54034.1 or EJE48688.1 or EJE49016.1 or EJE50836.1 | -
(S)-3-Hydroxy-3-methylglutaryl-CoA hydro-lyase (trans-3-methylglutaconyl-CoA-forming) | HMG-CoA <=> 3-Methylglutaconyl-CoA + H2O | cytosol | 4.2.1.18 | EJE50133.1 | -
L-Isoleucine:2-oxoglutarate aminotransferase | L-Isoleucine + 2-Oxoglutarate <=> 3MOP + L-Glutamate | cytosol | 2.6.1.42 | EJE49445.1 or EJE53342.1 | -
L-Valine:2-oxoglutarate aminotransferase | 2-Oxoglutarate + L-Valine <=> L-Glutamate + 3-Methyl-2-oxobutanoate | cytosol | 2.6.1.42, 2.6.1.6 | EJE49445.1 or EJE53342.1 | -
L-Leucine:2-oxoglutarate aminotransferase | 2-Oxoglutarate + L-Leucine <=> 4MOP + L-Glutamate | cytosol | 2.6.1.42, 2.6.1.6, 2.6.1.67 | EJE49445.1 or EJE53342.1 | -
(S)-3-Hydroxyisobutyryl-CoA hydro-lyase | Methacrylyl-CoA + H2O <=> (S)-3-Hydroxyisobutyryl-CoA | cytosol | 4.2.1.17 | EJE52894.1 or EJE53364.1 or EJE52732.1 or EJE54909.1 or EJE50721.1 or EJE50485.1 or EJE53361.1 or EJE53248.1 or EJE49943.1 or EJE48899.1 or EJE50808.1 or EJE53410.1 or EJE53350.1 or EJE51222.1 or EJE48952.1 or EJE50599.1 or EJE48687.1 or EJE50079.1 or EJE54436.1 or EJE49019.1 or EJE50722.1 | -
(2S,3S)-3-Hydroxy-2-methylbutanoyl-CoA hydro-liase | 2-methyl-3-hydroxy-butyryl-CoA <=> H2O + Tiglyl-CoA | cytosol | 4.2.1.17 | EJE48398.1 or EJE52894.1 or EJE53364.1 or EJE52732.1 or EJE54909.1 or EJE50721.1 or EJE50485.1 or EJE53361.1 or EJE53248.1 or EJE49943.1 or EJE48899.1 or EJE50808.1 or EJE53410.1 or EJE53350.1 or EJE51222.1 or EJE48952.1 or EJE50599.1 or EJE48687.1 or EJE50079.1 or EJE54436.1 or EJE49019.1 or EJE50722.1 | -
3-Methylbutanoyl-CoA:(acceptor) 2,3-oxidoreductase | Dimethylacryloyl-CoA + FADH2 => Isovaleryl-CoA + FAD + H+ | cytosol | 1.3.8.4, 1.3.99.10, 1.3.99.3 | EJE49080.1 | -
L-Alanine:3-oxopropanoate aminotransferase | L-Alanine + 3-Oxo-2-methylpropanoate <=> L-3-Amino-isobutyrate + Pyruvate | cytosol | 2.6.1.18 | EJE49850.1 or EJE52539.1 | -
(R)-Methylmalonyl-CoA CoA-carbonylmutase | L-methylmalonyl-CoA <=> Succinyl-CoA | cytosol | 5.4.99.2 | EJE52373.1 | -
3-Methylcrotonoyl-CoA:carbon-dioxide ligase (ADP-forming) | ATP + H2CO3 + Dimethylacryloyl-CoA => ADP + Phosphate + H+ + 3-Methylglutaconyl-CoA | cytosol | 6.4.1.4 | EJE50131.1 or EJE50134.1 | -